One subsystem of Parabacteroides distasonis ATCC 8503 (maitevs/proyecto_redes), a genome-scale metabolic model of Parabacteroides distasonis ATCC 8503: 3 reactions and 1 gene.
The model file names no subsystems; reactions are grouped by the subsystem or pathway that their identifiers have in BiGG, VMH, KEGG or MetaCyc, so a group may be only a fragment of its pathway.

reaction | equation | compartment | EC | gene rule | PMID
GTP 7, 8-8, 9-Dihydrolase | GTP + Water => Formamidopyrimidine nucleoside triphosphate | cytosol | 3.5.4.16 | 435591_18_peg_2733 | -
2-Amino-4-Hydroxy-6- (Erythro-1, 2, 3-Trihydroxypropyl) Dihydropteridine Triphosphate 7, 8-8, 9-Dihydrolase | 7,8-dihydroneopterin 3-triphosphate(4-) + Water => 2,5-Diamino-6-(5-triphosphoryl-3,4-trihydroxy-2-oxopentyl)- amino-4-oxopyrimidine | cytosol | 3.5.4.16 | 435591_18_peg_2733 | -
GTP 7, 8-8, 9-Dihydrolase | 2,5-Diaminopyrimidine nucleoside triphosphate => 2,5-Diamino-6-(5-triphosphoryl-3,4-trihydroxy-2-oxopentyl)- amino-4-oxopyrimidine | cytosol | 3.5.4.16 | 435591_18_peg_2733 | -

Subsystem: TETRAHYDROBIOPTERIN METABOLISM